L-lysine biosynthesis VI in an organism or community that the file does not name
Subsystem of C_symbiosum (DriesClose/Validation-PaRMMoSaHN), a genome-scale metabolic model of an organism or community that the file does not name. It holds 8 reactions and 8 genes.

1. ATP:L-aspartate 4-phosphotransferase, EC 2.7.2.4
   ATP + L-Aspartate <=> ADP + 4-Phospho-L-aspartate  (cytosol)
   Genes: NOEMGP_10365
   KEGG R00480; MetaNetX MNXR96085

2. L-Aspartate-4-semialdehyde:NADP+ oxidoreductase (phosphorylating), EC 1.2.1.11
   Phosphate + NADP + L-Aspartate4-semialdehyde <=> H+ + NADPH + 4-Phospho-L-aspartate  (cytosol)
   Genes: NOEMGP_01445
   KEGG R02291; MetaNetX MNXR96039

3. L-Aspartate-4-semialdehyde hydro-lyase (adding pyruvate and cyclizing), EC 4.3.3.7, 4.2.1.52
   Pyruvate + L-Aspartate4-semialdehyde => H2O + H+ + (2S,4S)-4-Hydroxy-2,3,4,5-tetrahydrodipicolinate  (cytosol)
   Genes: NOEMGP_04640 or NOEMGP_14890

4. 2,3,4,5-Tetrahydrodipicolinate:NAD+ oxidoreductase, EC 1.17.1.8, 1.3.1.26
   H+ + NADH + (2S,4S)-4-Hydroxy-2,3,4,5-tetrahydrodipicolinate => H2O + NAD + tetrahydrodipicolinate  (cytosol)
   Genes: NOEMGP_04635

5. 2,3,4,5-Tetrahydrodipicolinate:NADP+ oxidoreductase, EC 1.17.1.8, 1.3.1.26
   H+ + NADPH + (2S,4S)-4-Hydroxy-2,3,4,5-tetrahydrodipicolinate => H2O + NADP + tetrahydrodipicolinate  (cytosol)
   Genes: NOEMGP_04635

6. LL-2,6-Diaminoheptanedioate 2-epimerase, EC 5.1.1.7
   LL-2,6-Diaminopimelate <=> meso-2,6-Diaminopimelate  (cytosol)
   Genes: NOEMGP_18755
   KEGG R02735; MetaNetX MNXR97143

7. meso-2,6-diaminoheptanedioate carboxy-lyase (L-lysine-forming), EC 4.1.1.20
   H+ + meso-2,6-Diaminopimelate => CO2 + L-Lysine  (cytosol)
   Genes: NOEMGP_21170
   KEGG R00451; MetaNetX MNXR97141

8. LL-2,6-diaminoheptanedioate:2-oxoglutarate aminotransferase, EC 2.6.1.83
   2-Oxoglutarate + LL-2,6-Diaminopimelate => H2O + H+ + L-Glutamate + tetrahydrodipicolinate  (cytosol)
   Genes: NOEMGP_09080
   KEGG R07613; MetaNetX MNXR97144

Genes: NOEMGP_21170, NOEMGP_10365, NOEMGP_01445, NOEMGP_04640, NOEMGP_14890, NOEMGP_18755, NOEMGP_04635, NOEMGP_09080